One subsystem of bin2.fa_assembly.RAST.mdl (vicru93/Community-scale-metabolic-modelling-in-AD), a genome-scale metabolic model of an organism or community that the file does not name: 7 reactions and 36 genes.
The model file names no subsystems; reactions are grouped by the subsystem or pathway that their identifiers have in BiGG, VMH, KEGG or MetaCyc, so a group may be only a fragment of its pathway.

- ATP + H2CO3 + Holo-[carboxylase] -> ADP + Phosphate + H+ + Carboxybiotin-carboxyl-carrier protein in the cytosol. biotin-carboxyl-carrier-protein:carbon-dioxide ligase (ADP-forming) (EC 6.3.4.14), encoded by bin2.fa_assembly.RAST.CDS.1927 and bin2.fa_assembly.RAST.CDS.1728_mRNA and bin2.fa_assembly.RAST.CDS.1728. Rhea 13504; KEGG R04385; MetaNetX MNXR96330.
- ATP + CoA + hexadecenoate -> PPi + AMP + Hexadecenoyl-CoA in the cytosol. fatty-acid--CoA ligase (hexadecenoate), peroxisomal, encoded by bin2.fa_assembly.RAST.CDS.809_mRNA and bin2.fa_assembly.RAST.CDS.1243 and bin2.fa_assembly.RAST.CDS.620 and bin2.fa_assembly.RAST.CDS.805_mRNA and bin2.fa_assembly.RAST.CDS.2274 and bin2.fa_assembly.RAST.CDS.320_mRNA and bin2.fa_assembly.RAST.CDS.809 and bin2.fa_assembly.RAST.CDS.320 and bin2.fa_assembly.RAST.CDS.315 and bin2.fa_assembly.RAST.CDS.620_mRNA and bin2.fa_assembly.RAST.CDS.226_mRNA and bin2.fa_assembly.RAST.CDS.805 and bin2.fa_assembly.RAST.CDS.2274_mRNA and bin2.fa_assembly.RAST.CDS.877 and bin2.fa_assembly.RAST.CDS.1919 and bin2.fa_assembly.RAST.CDS.315_mRNA and bin2.fa_assembly.RAST.CDS.113 and bin2.fa_assembly.RAST.CDS.1828 and bin2.fa_assembly.RAST.CDS.1919_mRNA and bin2.fa_assembly.RAST.CDS.113_mRNA and bin2.fa_assembly.RAST.CDS.2007_mRNA and bin2.fa_assembly.RAST.CDS.1828_mRNA and bin2.fa_assembly.RAST.CDS.1243_mRNA and bin2.fa_assembly.RAST.CDS.877_mRNA and bin2.fa_assembly.RAST.CDS.2007 and bin2.fa_assembly.RAST.CDS.1901_mRNA and bin2.fa_assembly.RAST.CDS.226 and bin2.fa_assembly.RAST.CDS.1001_mRNA and bin2.fa_assembly.RAST.CDS.182 and bin2.fa_assembly.RAST.CDS.1901 and bin2.fa_assembly.RAST.CDS.1001. MetaNetX MNXR136034.
- ATP + CoA + Palmitate -> PPi + AMP + H+ + Palmitoyl-CoA in the cytosol. Palmitate:CoA ligase (AMP-forming) (EC 6.2.1.3), encoded by bin2.fa_assembly.RAST.CDS.809_mRNA and bin2.fa_assembly.RAST.CDS.1243 and bin2.fa_assembly.RAST.CDS.620 and bin2.fa_assembly.RAST.CDS.805_mRNA and bin2.fa_assembly.RAST.CDS.2274 and bin2.fa_assembly.RAST.CDS.320_mRNA and bin2.fa_assembly.RAST.CDS.809 and bin2.fa_assembly.RAST.CDS.320 and bin2.fa_assembly.RAST.CDS.315 and bin2.fa_assembly.RAST.CDS.620_mRNA and bin2.fa_assembly.RAST.CDS.226_mRNA and bin2.fa_assembly.RAST.CDS.805 and bin2.fa_assembly.RAST.CDS.2274_mRNA and bin2.fa_assembly.RAST.CDS.877 and bin2.fa_assembly.RAST.CDS.1919 and bin2.fa_assembly.RAST.CDS.315_mRNA and bin2.fa_assembly.RAST.CDS.113 and bin2.fa_assembly.RAST.CDS.1828 and bin2.fa_assembly.RAST.CDS.1919_mRNA and bin2.fa_assembly.RAST.CDS.113_mRNA and bin2.fa_assembly.RAST.CDS.2007_mRNA and bin2.fa_assembly.RAST.CDS.1828_mRNA and bin2.fa_assembly.RAST.CDS.1243_mRNA and bin2.fa_assembly.RAST.CDS.877_mRNA and bin2.fa_assembly.RAST.CDS.2007 and bin2.fa_assembly.RAST.CDS.1901_mRNA and bin2.fa_assembly.RAST.CDS.226 and bin2.fa_assembly.RAST.CDS.1001_mRNA and bin2.fa_assembly.RAST.CDS.182 and bin2.fa_assembly.RAST.CDS.1901 and bin2.fa_assembly.RAST.CDS.1001. Rhea 30754; KEGG R01280; MetaNetX MNXR99153.
- H+ + Malonyl-CoA + ACP <-> CoA + Malonyl-acyl-carrierprotein- in the cytosol. Malonyl-CoA:[acyl-carrier-protein] S-malonyltransferase (EC 2.3.1.86, 2.3.1.85, 2.3.1.39), encoded by bin2.fa_assembly.RAST.CDS.417_mRNA and bin2.fa_assembly.RAST.CDS.417. Rhea 41795; KEGG R01626; MetaNetX MNXR101421.
- Dodecanoyl-ACP + Malonyl-acyl-carrierprotein- -> 3-oxotetradecanoyl-acp + CO2 + ACP in the cytosol. dodecanoyl-[acyl-carrier-protein]:malonyl-[acyl-carrier-protein] C-acyltransferase (decarboxylating) (EC 2.3.1.86, 2.3.1.180, 2.3.1.85, 2.3.1.179, 2.3.1.41), no gene assigned. KEGG R04726; MetaNetX MNXR109082.
- NADPH + 3-oxotetradecanoyl-acp -> NADP + HMA in the cytosol. (3R)-3-Hydroxytetradecanoyl-[acyl-carrier-protein]:NADP+ oxidoreductase (EC 2.3.1.86, 2.3.1.85, 1.1.1.100), no gene assigned. KEGG R04566; MetaNetX MNXR94944.
- Acetyl-CoA + ACP <-> CoA + Acetyl-ACP in the cytosol. acetyl-CoA:[acyl-carrier-protein] S-acetyltransferase (EC 2.3.1.86, 2.3.1.180, 2.3.1.38, 2.3.1.179, 2.3.1.85), encoded by bin2.fa_assembly.RAST.CDS.417_mRNA and bin2.fa_assembly.RAST.CDS.417. KEGG R01624; MetaNetX MNXR95376.

Genes: bin2.fa_assembly.RAST.CDS.1927, bin2.fa_assembly.RAST.CDS.1728_mRNA, bin2.fa_assembly.RAST.CDS.1728, bin2.fa_assembly.RAST.CDS.417_mRNA, bin2.fa_assembly.RAST.CDS.417, bin2.fa_assembly.RAST.CDS.809_mRNA, bin2.fa_assembly.RAST.CDS.1243, bin2.fa_assembly.RAST.CDS.620, bin2.fa_assembly.RAST.CDS.805_mRNA, bin2.fa_assembly.RAST.CDS.2274, bin2.fa_assembly.RAST.CDS.320_mRNA, bin2.fa_assembly.RAST.CDS.809, bin2.fa_assembly.RAST.CDS.320, bin2.fa_assembly.RAST.CDS.315, bin2.fa_assembly.RAST.CDS.620_mRNA, bin2.fa_assembly.RAST.CDS.226_mRNA, bin2.fa_assembly.RAST.CDS.805, bin2.fa_assembly.RAST.CDS.2274_mRNA, bin2.fa_assembly.RAST.CDS.877, bin2.fa_assembly.RAST.CDS.1919, bin2.fa_assembly.RAST.CDS.315_mRNA, bin2.fa_assembly.RAST.CDS.113, bin2.fa_assembly.RAST.CDS.1828, bin2.fa_assembly.RAST.CDS.1919_mRNA, bin2.fa_assembly.RAST.CDS.113_mRNA, bin2.fa_assembly.RAST.CDS.2007_mRNA, bin2.fa_assembly.RAST.CDS.1828_mRNA, bin2.fa_assembly.RAST.CDS.1243_mRNA, bin2.fa_assembly.RAST.CDS.877_mRNA, bin2.fa_assembly.RAST.CDS.2007, bin2.fa_assembly.RAST.CDS.1901_mRNA, bin2.fa_assembly.RAST.CDS.226, bin2.fa_assembly.RAST.CDS.1001_mRNA, bin2.fa_assembly.RAST.CDS.182, bin2.fa_assembly.RAST.CDS.1901, bin2.fa_assembly.RAST.CDS.1001

Subsystem: Fatty acid biosynthesis